AGORA 1.03 Eubacterium saphenum ATCC 49989: Glycolysis/gluconeogenesis
Organism: Eubacterium saphenum ATCC 49989
14 reactions and 12 genes.

1. Aldehyde Dehydrogenase (Acetaldehyde, NAD), EC 1.2.1.3, 1.2.1.5
   acetaldehyde + H2O + NAD+ -> acetate + 2 H+ + NADH  (cytosol)
   Genes: g.2572.peg.7

2. Enolase, EC 4.2.1.11
   D-Glycerate 2-phosphate <-> H2O + Phosphoenolpyruvate  (cytosol)
   Genes: 592031.3.peg.750

3. Phosphofructokinase, EC 2.7.1.11, 2.7.1.144, 2.7.1.56
   ATP + D-Tagatose 6-phosphate -> ADP + H+ + D-Tagatose 1,6-biphosphate  (cytosol)
   Genes: g.2572.peg.446

4. Phosphoglycerate Mutase, EC 5.4.2.1, 5.4.2.11, 5.4.2.12
   D-Glycerate 2-phosphate <-> 3-Phospho-D-glycerate  (cytosol)
   Genes: 592031.3.peg.625

5. Phosphoglycerate Kinase, EC 2.7.2.3
   3-Phospho-D-glycerate + ATP <-> 3-Phospho-D-glyceroyl phosphate + ADP  (cytosol)
   Genes: 592031.3.peg.748

6. Diphosphoglyceromutase, EC 5.4.2.4
   3-Phospho-D-glyceroyl phosphate <-> 2,3-bisphosphonato-D-glycerate(5-) + H+  (cytosol)
   Genes: g.2572.peg.455

7. Glyceraldehyde-3-Phosphate Dehydrogenase, EC 1.2.1.12, 1.2.1.59
   Glyceraldehyde 3-phosphate + NAD+ + phosphate <-> 3-Phospho-D-glyceroyl phosphate + H+ + NADH  (cytosol)
   Genes: 592031.3.peg.747

8. Phosphoglucomutase, EC 5.4.2.2, 5.4.2.5, 5.4.2.8
   D-Glucose 1-phosphate <-> D-Glucose 6-phosphate  (cytosol)

9. Glucose-6-Phosphate Isomerase, EC 5.3.1.9
   D-Glucose 6-phosphate <-> D-Fructose 6-phosphate  (cytosol)

10. Phosphofructokinase, EC 2.7.1.11
   ATP + D-Fructose 6-phosphate -> ADP + D-Fructose 1,6-bisphosphate + H+  (cytosol)
   Genes: 592031.3.peg.34

11. Fructose-Bisphosphate Aldolase, EC 4.1.2.13
   D-Fructose 1,6-bisphosphate <-> Dihydroxyacetone phosphate + Glyceraldehyde 3-phosphate  (cytosol)
   Genes: 592031.3.peg.793

12. Triose-Phosphate Isomerase, EC 5.3.1.1
   Dihydroxyacetone phosphate <-> Glyceraldehyde 3-phosphate  (cytosol)
   Genes: 592031.3.peg.749

13. Fructose-Bisphosphatase, EC 3.1.3.11
   D-Fructose 1,6-bisphosphate + H2O -> D-Fructose 6-phosphate + phosphate  (cytosol)
   Genes: 592031.3.peg.258

14. Pyruvate,phosphate dikinase., EC 2.7.9.1
   ATP + phosphate + pyruvate -> AMP + H+ + Phosphoenolpyruvate + Diphosphate  (cytosol)
   Genes: g.2572.peg.774

Genes: g.2572.peg.7, g.2572.peg.455, 592031.3.peg.750, 592031.3.peg.793, 592031.3.peg.258, 592031.3.peg.747, 592031.3.peg.34, g.2572.peg.446, 592031.3.peg.748, 592031.3.peg.625, g.2572.peg.774, 592031.3.peg.749